KBase model GCF_000009605.1: superpathway of chorismate metabolism
Organism: Buchnera aphidicola str. APS (Acyrthosiphon pisum)
3 reactions.
The model file names no subsystems; reactions are grouped by the subsystem or pathway that their identifiers have in BiGG, VMH, KEGG or MetaCyc, so a group may be only a fragment of its pathway.

reaction | equation | compartment | EC | gene rule | PMID
GTP 7,8-8,9-dihydrolase | H2O + GTP -> Formate + H+ + 7,8-Dihydroneopterin 3'-triphosphate | cytosol | 3.5.4.16 | - | -
1,4-dihydroxy-2-naphthoate octaprenyltransferase | 1-4-Dihydroxy-2-naphthoate + Farnesylfarnesylgeraniol -> CO2 + PPi + 2-Demethylmenaquinol 8 | cytosol | 2.5.1.74 | - | -
S-adenosylmethione:2-demthylmenaquinole methyltransferase (menaquinone 8) | S-Adenosyl-L-methionine + 2-Demethylmenaquinol 8 -> S-Adenosyl-homocysteine + H+ + Menaquinol 8 | cytosol | 2.1.1.163 | - | -